AGORA2 Escherichia coli KTE6: Nucleotide interconversion
Organism: Escherichia coli KTE6
86 reactions and 73 genes.

- 2,3-cyclic UMP(1-) + H2O => 3-UMP(2-) + H+ in the cytosol. 2,3-Cyclic UMP 3-nucleotidohydrolase (EC 3.1.4.16), encoded by WCG_RS14775.
- 2,3-Cyclic CMP + H2O => 3-cmp + H+ in the cytosol. 2,3-Cyclic CMP 3-nucleotidohydrolase (EC 3.1.4.16), encoded by WCG_RS14775.
- 2,3-Cyclic AMP + H2O => 3-AMP(2-) + H+ in the cytosol. 2,3-Cyclic AMP 3-nucleotidohydrolase (EC 3.1.4.16), encoded by WCG_RS14775.
- 2,3-Cyclic GMP + H2O => 3-GMP + H+ in the cytosol. 2,3-Cyclic GMP 3-nucleotidohydrolase (EC 3.1.4.16), encoded by WCG_RS14775.
- AMP + ATP <=> 2 ADP in the cytosol. Adenylate Kinase (EC 2.7.4.3), encoded by 1169327.3.2718_17.peg.
- AMP + GTP <=> ADP + GDP in the cytosol. Adentylate Kinase (GTP) (EC 2.7.4.10, 2.7.4.4), encoded by 1169327.3.2718_17.peg.
- ATP => 3,5-cyclic AMP(1-) + Diphosphate in the cytosol. Adenylate Cyclase (EC 4.6.1.1), encoded by (WCG_RS21045 or WCG_RS17100 or WP_000281682.1) or (WP_000281682.1 or WCG_RS17100 or WCG_RS21045).
- 3,5-cyclic AMP(1-) + H2O => AMP + H+ in the cytosol. 3, 5-Cyclic-Nucleotide Phosphodiesterase (EC 3.1.4.17, 3.1.4.53), encoded by WCG_RS21160.
- ADPribose + H2O => AMP + 2 H+ + alpha-D-Ribose 5-phosphate in the cytosol. ADPribose Diphosphatase (EC 3.6.1.13), encoded by WCG_RS21150.
- AMP + H2O => Adenine + alpha-D-Ribose 5-phosphate in the cytosol. AMP nucleosidase (EC 3.2.2.4), encoded by WCG_RS03460 or WP_001060231.1.
- Adenine + H2O + H+ => Hypoxanthine + Ammonium in the cytosol. adenine deaminase (EC 3.5.4.2), encoded by WCG_RS17750 or WP_001065681.1.
- H2O + Hypoxanthine + NAD+ => H+ + NADH + Xanthine in the cytosol. hypoxanthine dehydrogenase (EC 1.17.1.4), encoded by WCG_RS22520 or WCG_RS22515 or WCG_RS22510.
- phosphate + xanthosine <=> alpha-D-Ribose 1-phosphate + Xanthine in the cytosol. Purine-Nucleoside Phosphorylase (Xanthosine) (EC 2.4.2.-, 2.4.2.1), encoded by WCG_RS13975 or WCG_RS01015 or (WP_000224879.1 or WP_000283881.1).
- Adenosine + phosphate <=> Adenine + alpha-D-Ribose 1-phosphate in the cytosol. Purine-Nucleoside Phosphorylase (Adenosine) (EC 2.4.2.1), encoded by WCG_RS13975 or WCG_RS01015 or (WP_000224879.1 or WP_000283881.1).
- P(1),P(4)-bis(5-adenosyl) tetraphosphate(4-) + H2O => 2 ADP + 2 H+ in the cytosol. Ap4A hydrolase (EC 3.6.1.41), encoded by WCG_RS13630.
- H2O + adenosine 3,5-bismonophosphate(4-) => AMP + phosphate in the cytosol. 3, 5-Bisphosphate Nucleotidase (EC 3.1.3.7, 3.1.3.97), encoded by WCG_RS14770.
- 3,5-Cyclic nucleotide + H2O <=> Nucleoside 5-phosphate in the cytosol. 3,5-Cyclic-nucleotide 5-nucleotidohydrolase, encoded by WCG_RS21160.
- ATP + Cytidine => ADP + CMP + H+ in the cytosol. ATPcytidine 5-Phosphotransferase (EC 2.7.1.213, 2.7.1.48), encoded by WCG_RS02625 or WP_001295424.1 or (WP_001296331.1 or WCG_RS22905).
- Cytidine + GTP => CMP + GDP + H+ in the cytosol. cytidine kinase (GTP) (EC 2.7.1.213, 2.7.1.48), encoded by WCG_RS02625 or WP_001295424.1 or (WCG_RS22905 or WP_001296331.1).
- ATP + CMP <=> ADP + CDP in the cytosol. Cytidylate Kinase (CMP) (EC 2.7.4.14, 2.7.4.25), encoded by WP_000125016.1 or WCG_RS09200.
- AMP + CTP <=> ADP + CDP in the cytosol. adenylate kinase (CTP), encoded by 1169327.3.2718_17.peg.
- ATP + CDP <=> ADP + CTP in the cytosol. Nucleoside-Diphosphate Kinase (ATP:CDP) (EC 2.7.4.6), encoded by WCG_RS00545 or WP_000963841.1.
- CTP + H2O + H+ => Ammonium + UTP in the cytosol. dCTP deaminase (EC 3.5.4.13), encoded by WP_001234767.1 or WCG_RS02630.
- ATP + Ammonium + UTP => ADP + CTP + 2 H+ + phosphate in the cytosol. CTP Synthase (NH3) (EC 6.3.4.2), encoded by WCG_RS23005 or (WCG_RS20505 or WP_000207680.1).
- CTP + Reduced thioredoxin => dCTP + H2O + Oxidized thioredoxin in the cytosol. ribonucleoside-triphosphate reductase (CTP) (EC 1.17.4.2), encoded by WCG_RS14675.
- AMP + dCTP <=> ADP + dCDP in the cytosol. adenylate kinase (dCTP), encoded by 1169327.3.2718_17.peg.
- ATP + dCMP <=> ADP + dCDP in the cytosol. Cytidylate Kinase (dCMP) (EC 2.7.4.13, 2.7.4.14, 2.7.4.25), encoded by WCG_RS09200 or WP_000125016.1.
- ATP + dCDP <=> ADP + dCTP in the cytosol. Nucleoside-Diphosphate Kinase (ATP:dCDP) (EC 2.7.4.6), encoded by WCG_RS00545 or WP_000963841.1.
- dCTP + H2O + H+ => dUTP + Ammonium in the cytosol. dCTP deaminase (EC 3.5.4.13), encoded by WCG_RS02630 or WP_001234767.1.
- AMP + dUTP <=> ADP + dUDP in the cytosol. adenylate kinase (dUTP), encoded by 1169327.3.2718_17.peg.
- ATP + dUDP <=> ADP + dUTP in the cytosol. Nucleoside-Diphosphate Kinase (ATP:dUDP) (EC 2.7.4.6), encoded by WCG_RS00545 or WP_000963841.1.
- ATP + dUMP <=> ADP + dUDP in the cytosol. ATP:dUMP Phosphotransferase (EC 3.2.1.18), encoded by WCG_RS15425 or WP_001295237.1 or WCG_RS18135.
- Cytidine + UTP => CMP + H+ + UDP in the cytosol. UTPcytidine 5-phosphotransferase (EC 2.7.1.48), encoded by WCG_RS02625 or WP_001295424.1 or (WCG_RS22905 or WP_001296331.1).
- ATP + UDP <=> ADP + UTP in the cytosol. Nucleoside-Diphosphate Kinase (ATP:UDP) (EC 2.7.4.6), encoded by 1169327.3.5033_16.peg.
- Reduced thioredoxin + UTP => dUTP + H2O + Oxidized thioredoxin in the cytosol. ribonucleoside-triphosphate reductase (UTP) (EC 1.17.4.2), encoded by WCG_RS14675.
- AMP + UTP <=> ADP + UDP in the cytosol. Uridine triphosphate:AMP phosphotransferase (EC 2.7.4.10), encoded by 1169327.3.2718_17.peg.
- CDP + Reduced thioredoxin => dCDP + H2O + Oxidized thioredoxin in the cytosol. Ribonucleoside-Diphosphate Reductase (CDP) (EC 1.17.4.1), encoded by WCG_RS01810 or (WCG_RS23540 and WCG_RS23550 and WCG_RS23545) or WCG_RS01815.
- ATP + dGMP <=> ADP + dGDP in the cytosol. Deoxyguanylate Kinase (dGMP:ATP) (EC 2.7.4.12, 2.7.4.13, 2.7.4.8), encoded by (WCG_RS15425 or WCG_RS18135 or WP_001295237.1) or (WCG_RS18135 or WP_001295237.1 or WCG_RS15425).
- AMP + dGTP <=> ADP + dGDP in the cytosol. adenylate kinase (dGTP), encoded by 1169327.3.2718_17.peg.
- ATP + dGDP <=> ADP + dGTP in the cytosol. Nucleoside-Diphosphate Kinase (ATP:dGDP) (EC 2.7.4.6), encoded by WCG_RS00545 or WP_000963841.1.
- dGTP + H2O => Deoxyguanosine + triphosphate(5-) in the cytosol. Nucleoside triphosphate tripolyhydrolase (EC 3.1.5.1), encoded by WP_000057107.1.
- AMP + triphosphate(5-) <=> ADP + Diphosphate in the cytosol. adenylate kinase (Inorganic triphosphate) (EC 2.7.4.3), encoded by WCG_RS11535 or WP_001220233.1.
- ATP + Deoxyuridine => ADP + dUMP + H+ in the cytosol. Deoxyuridine Kinase (ATP:Deoxyuridine) (EC 2.7.1.145, 2.7.1.21), encoded by (WP_000068069.1 or WCG_RS06785) or WP_001173651.1.
- dUMP + 5,10-Methylenetetrahydrofolate => 7,8-Dihydrofolate + dTMP in the cytosol. Thymidylate Synthase (EC 2.1.1.45), encoded by 1169327.3.384_20.peg.
- ATP + dTMP => ADP + dTDP in the cytosol. DTMP Kinase (EC 2.7.4.12, 2.7.4.13, 2.7.4.9), encoded by WP_001257002.1 or WCG_RS08105.
- AMP + dTTP <=> ADP + dTDP in the cytosol. adenylate kinase (dTTP), encoded by 1169327.3.2718_17.peg.
- ATP + dTDP <=> ADP + dTTP in the cytosol. Nucleoside-Diphosphate Kinase (ATP:dTDP) (EC 2.7.4.6), encoded by WCG_RS00545 or WP_000963841.1.
- Deoxyuridine + phosphate <=> 2-Deoxy-D-ribose 1-phosphate + uracil in the cytosol. Deoxyuridine Phosphorylase (EC 2.4.2.1, 2.4.2.2, 2.4.2.3, 2.4.2.4), encoded by WCG_RS13975 or (WP_000224879.1 or WP_000283881.1).
- Guanosine 3-diphosphate 5-triphosphate + H2O => H+ + phosphate + Guanosine 3,5-bis(diphosphate) in the cytosol. guanosine-5-triphosphate,3-diphosphate diphosphatase (EC 3.6.1.40), encoded by WCG_RS17240 or WP_001296590.1.
- H2O + Guanosine 3,5-bis(diphosphate) => GDP + Diphosphate in the cytosol. guanosine-3,5-bis(diphosphate) 3-diphosphatase (EC 3.1.7.2), encoded by WCG_RS18125 or WCG_RS23000.
- H2O + Inosine => Hypoxanthine + D-ribose in the cytosol. Inosine hydrolase (EC 3.2.2.8), encoded by WCG_RS13745 or WCG_RS02190.
- ATP + GDP <=> ADP + GTP in the cytosol. Nucleoside-Diphosphate Kinase (ATP:GDP) (EC 2.7.4.6), encoded by WCG_RS00545 or WP_000963841.1.
- ATP + dIDP <=> ADP + dITP(4-) in the cytosol. Nucleoside-Diphosphate Kinase (ATP:DIDP) (EC 2.7.4.6), encoded by WP_000963841.1.
- ATP + Nucleoside phosphate <=> ADP + Nucleoside diphosphate in the cytosol. ATP:nucleoside-phosphate phosphotransferase, encoded by WP_001295237.1 or WCG_RS18135 or WCG_RS15425.
- dAMP(2-) + H2O => 2-deoxyadenosine + phosphate in the cytosol. 5-Nucleotidase (dAMP) (EC 3.1.3.5, 3.1.3.89), encoded by WCG_RS16340 or WCG_RS11505.
- 2-deoxyadenosine + H2O + H+ => Deoxyinosine + Ammonium in the cytosol. Deoxyadenosine Deaminase (EC 3.5.4.4), encoded by WCG_RS05525 or WP_000567530.1.
- AMP + H2O => Adenosine + phosphate in the cytosol. 5-Nucleotidase (AMP) (EC 3.1.3.5), encoded by WCG_RS11505 or WCG_RS16340.
- Adenosine + ATP => ADP + AMP + H+ in the cytosol. Adenosine Kinase (EC 2.7.1.20, 2.7.1.74), encoded by WP_001269520.1 or WCG_RS13360.
- dGMP + H2O => Deoxyguanosine + phosphate in the cytosol. 5-Nucleotidase (dGMP) (EC 3.1.3.5, 3.1.3.89), encoded by WCG_RS16340 or WCG_RS11505.
- 3,5-cyclic GMP(1-) + H2O => GMP + H+ in the cytosol. 3, 5-Cyclic-Nucleotide Phosphodiesterase (EC 3.1.4.17, 3.1.4.35), encoded by WCG_RS21160.
- ATP + GMP <=> ADP + GDP in the cytosol. Guanylate Kinase (GMP:ATP) (EC 2.7.4.8), encoded by (WCG_RS15425 or WP_001295237.1 or WCG_RS18135) or (WP_001295237.1 or WCG_RS18135 or WCG_RS15425).
- dATP + GMP <=> dADP + GDP in the cytosol. guanylate kinase (GMPdATP) (EC 2.7.4.8), encoded by WCG_RS15425 or WP_001295237.1 or WCG_RS18135.
- AMP + dATP <=> ADP + dADP in the cytosol. adenylate kinase (dATP), encoded by 1169327.3.2718_17.peg.
- ATP + dADP <=> ADP + dATP in the cytosol. Nucleoside-Diphosphate Kinase (ATP:dADP) (EC 2.7.4.6), encoded by WCG_RS00545 or WP_000963841.1.
- ATP + dAMP(2-) <=> ADP + dADP in the cytosol. ATP:AMP Phosphotransferase Ec:2.7.4.11, encoded by WP_001220233.1 or WCG_RS11535.
- GMP + 2 H+ + NADPH => IMP + NADP+ + Ammonium in the cytosol. GMP Reductase (EC 1.7.1.7), encoded by 1169327.3.2344.peg.
- L-aspartate + GTP + IMP => N6-(1,2-Dicarboxyethyl)-AMP + GDP + 2 H+ + phosphate in the cytosol. Adenylosuccinate Synthase (EC 6.3.4.4), encoded by 1169327.3.2002.peg.
- H2O + IMP + NAD+ => H+ + NADH + Xanthosine 5-phosphate in the cytosol. IMP Dehydrogenase (EC 1.1.1.205), encoded by 1169327.3.5019_19.peg.
- ATP + L-glutamine + H2O + Xanthosine 5-phosphate => AMP + L-glutamate + GMP + 2 H+ + Diphosphate in the cytosol. GMP Synthase (EC 6.3.5.2), encoded by 1169327.3.5020_17.peg.
- GMP + H2O => Guanosine + phosphate in the cytosol. 5-Nucleotidase (GMP) (EC 3.1.3.5), encoded by WCG_RS11505 or WCG_RS16340.
- Guanosine + H2O => Guanine + D-ribose in the cytosol. Guanosine ribohydrolase (EC 3.2.2.1), encoded by WCG_RS02190 or WCG_RS13745.
- ATP + Guanosine => ADP + GMP + H+ in the cytosol. guanosine kinase (EC 2.7.1.73), encoded by WCG_RS11520.
- Guanosine + H2O + H+ <=> Ammonium + xanthosine in the cytosol. Guanosine Aminohydrolase (EC 3.5.4.15), encoded by WCG_RS02820.
- H2O + xanthosine => D-ribose + Xanthine in the cytosol. Xanthosine hydrolase (EC 3.2.2.8), encoded by WCG_RS13745 or WCG_RS02190.
- H2O + Xanthosine 5-phosphate => phosphate + xanthosine in the cytosol. 5-Nucleotidase (XMP) (EC 3.1.3.5), encoded by WCG_RS11505 or WCG_RS16340.
- ADP + Reduced thioredoxin => dADP + H2O + Oxidized thioredoxin in the cytosol. Ribonucleoside-Diphosphate Reductase (ADP) (EC 1.17.4.1), encoded by WCG_RS01810 or (WCG_RS23550 and WCG_RS23540 and WCG_RS23545) or WCG_RS01815.
- GDP + Reduced thioredoxin => dGDP + H2O + Oxidized thioredoxin in the cytosol. Ribonucleoside-Diphosphate Reductase (GDP) (EC 1.17.4.1), encoded by WCG_RS01810 or (WCG_RS23545 and WCG_RS23540 and WCG_RS23550) or WCG_RS01815.
- Reduced thioredoxin + UDP => dUDP + H2O + Oxidized thioredoxin in the cytosol. Ribonucleoside-Diphosphate Reductase (UDP) (EC 1.17.4.1), encoded by WCG_RS01810 or (WCG_RS23540 and WCG_RS23550 and WCG_RS23545) or WCG_RS01815.
- ATP + Reduced thioredoxin => dATP + H2O + Oxidized thioredoxin in the cytosol. ribonucleoside-triphosphate reductase (ATP) (EC 1.17.4.2), encoded by WCG_RS14675.
- GTP + Reduced thioredoxin => dGTP + H2O + Oxidized thioredoxin in the cytosol. ribonucleoside-triphosphate reductase (GTP) (EC 1.17.4.2), encoded by WCG_RS14675.
- ATP + H+ + sulfate => 5-adenylyl sulfate(2-) + Diphosphate in the cytosol. Sulfate Adenylyltransferase (EC 2.7.7.4), encoded by 1169327.3.273_9.peg or 1169327.3.274_10.peg.
- 5-adenylyl sulfate(2-) + ATP => ADP + H+ + Phosphoadenosine phosphosulfate in the cytosol. Adenylyl-Sulfate Kinase (EC 2.7.1.25), encoded by 1169327.3.272.peg.
- ATP + Thymidine => ADP + dTMP + H+ in the cytosol. Thymidine Kinase (ATP:Thymidine) (EC 2.7.1.145, 2.7.1.21), encoded by (WP_000068069.1 or WCG_RS06785) or WP_001173651.1.
- ATP + UMP <=> ADP + UDP in the cytosol. UMP Kinase (EC 2.7.4.14, 2.7.4.22, 2.7.4.4), encoded by (WCG_RS11535 or WP_001220233.1) or (WCG_RS15425 or WCG_RS18135 or WP_001295237.1).
- Cytidine + ITP(3-) => CMP + H+ + IDP(3-) in the cytosol. ITPcytidine 5-phosphotransferase (EC 2.7.4.14), encoded by (WP_000125016.1 or WCG_RS09200) or (WCG_RS22905 or WP_001296331.1).
- ATP + IDP(3-) <=> ADP + ITP(3-) in the cytosol. Nucleoside-Diphosphate Kinase (ATP:IDP) (EC 2.7.4.6), encoded by WCG_RS00545 or WP_000963841.1.